Metabolic pathways - Caenorhabditis briggsae (nematode) (part 8 of 8)
KEGG pathway cbr01100
Organism: Caenorhabditis briggsae (nematode) (Eukaryotes > Animals > other Ecdysozoa > Nematodes)
Derived from the reference map by orthology, which does not show that the pathway is active here.

Further reactions
Cinnamoyl-CoA <=> trans-Cinnamate. ATP + trans-Cinnamate + CoA <=> AMP + Diphosphate + Cinnamoyl-CoA (R02255, EC 6.2.1.12). Catalysed by 4-coumarate--CoA ligase: CBG_19807.
Prostaglandin E2 <=> Prostaglandin H2. Prostaglandin H2 <=> Prostaglandin E2 (R02265, EC 5.3.99.3). Catalysed by microsomal prostaglandin-E synthase 2: CBG_23755; cytosolic prostaglandin-E synthase: CBG_21192.
N-Trimethyl-2-aminoethylphosphonate <=> CMP-N-trimethyl-2-aminoethylphosphonate. CTP + N-Trimethyl-2-aminoethylphosphonate <=> Diphosphate + CMP-N-trimethyl-2-aminoethylphosphonate (R02590, EC 2.7.7.15). Catalysed by choline-phosphate cytidylyltransferase: Cbr-pcyt-1.
beta-D-Fructose 6-phosphate <=> alpha-D-Glucose 6-phosphate. alpha-D-Glucose 6-phosphate <=> beta-D-Fructose 6-phosphate (R02740, EC 5.3.1.9). Catalysed by glucose-6-phosphate isomerase: Cbr-gpi-1.
2-Deoxy-D-ribose 1-phosphate <=> 2-Deoxy-D-ribose 5-phosphate (R02749, EC 5.4.2.7). Catalysed by phosphoglucomutase / phosphopentomutase: CBG_03574.
2-Deoxy-D-ribose 5-phosphate <=> D-Glyceraldehyde 3-phosphate. 2-Deoxy-D-ribose 5-phosphate <=> D-Glyceraldehyde 3-phosphate + Acetaldehyde (R01066, EC 4.1.2.4). Catalysed by deoxyribose-phosphate aldolase: CBG_02379.
2-Deoxy-D-ribose 5-phosphate <=> Deoxyribose. 2-Deoxy-D-ribose 5-phosphate + ADP <=> Deoxyribose + ATP (R02750, EC 2.7.1.15). Catalysed by ribokinase: CBG_02845.
P1,P4-Bis(5'-xanthosyl) tetraphosphate <=> XTP. P1,P4-Bis(5'-xanthosyl) tetraphosphate + H2O <=> XTP + Xanthosine 5'-phosphate (R02805, EC 3.6.1.17). Catalysed by bis(5'-nucleosidyl)-tetraphosphatase: Cbr-ndx-4.
XTP <=> Xanthosine 5'-phosphate. XTP + H2O <=> Xanthosine 5'-phosphate + Diphosphate (R02720, EC 3.6.1.66). Catalysed by XTP/dITP diphosphohydrolase: Cbr-hap-1.
Pantetheine <=> Pantetheine 4'-phosphate. ATP + Pantetheine <=> ADP + Pantetheine 4'-phosphate (R02971, EC 2.7.1.33). Catalysed by type II pantothenate kinase: Cbr-pnk-1.
Leukotriene B4 <=> Leukotriene A4. Leukotriene A4 + H2O <=> Leukotriene B4 (R03057, EC 3.3.2.6). Catalysed by leukotriene-A4 hydrolase: CBG_06268, CBG_08301.
3-Mercaptolactate <=> Mercaptopyruvate. 3-Mercaptolactate + NAD+ <=> Mercaptopyruvate + NADH + H+ (R03104, EC 1.1.1.27). Catalysed by L-lactate dehydrogenase: Cbr-ldh-1.
4-Trimethylammoniobutanal <=> 4-Trimethylammoniobutanoate. 4-Trimethylammoniobutanal + NAD+ + H2O <=> 4-Trimethylammoniobutanoate + NADH + H+ (R03283, EC 1.2.1.3, 1.2.1.47). Catalysed by aldehyde dehydrogenase (NAD+): Cbr-alh-4, Cbr-alh-1; aldehyde dehydrogenase family 9 member A1: Cbr-alh-12, Cbr-alh-11; aldehyde dehydrogenase family 7 member A1: Cbr-alh-9.
4-Trimethylammoniobutanoate <=> Carnitine. 4-Trimethylammoniobutanoate + 2-Oxoglutarate + Oxygen <=> Carnitine + Succinate + CO2 (R02397, EC 1.14.11.1). Catalysed by gamma-butyrobetaine dioxygenase: Cbr-gbh-2 (CBG_00615), Cbr-gbh-1 (CBG_03032).
Pseudouridine <=> Pseudouridine 5'-phosphate. ATP + Pseudouridine <=> ADP + Pseudouridine 5'-phosphate (R03315, EC 2.7.1.83). Catalysed by pseudouridylate synthase / pseudouridine kinase: CBG_14065, CBG_23859.
Protein lysine <=> Procollagen 5-hydroxy-L-lysine. Protein lysine + 2-Oxoglutarate + Oxygen <=> Procollagen 5-hydroxy-L-lysine + Succinate + CO2 (R03376, EC 1.14.11.4). Catalysed by procollagen-lysine,2-oxoglutarate 5-dioxygenase, invertebrate: Cbr-let-268 (CBG_13377).
Procollagen 5-hydroxy-L-lysine <=> 5-(D-Galactosyloxy)-L-lysine-procollagen. UDP-alpha-D-galactose + Procollagen 5-hydroxy-L-lysine <=> UDP + 5-(D-Galactosyloxy)-L-lysine-procollagen (R03380, EC 2.4.1.50). Catalysed by collagen beta-1,O-galactosyltransferase: CBG_18383.
2-Hydroxyglutarate <=> 2-Oxoglutarate. 2-Hydroxyglutarate + FAD <=> 2-Oxoglutarate + FADH2 (R03534, EC 1.1.99.2). Catalysed by 2-hydroxyglutarate dehydrogenase: CBG_06643.
Carbamate <=> Carbamoyl phosphate. ATP + Carbamate <=> ADP + Carbamoyl phosphate (R01395, EC 6.3.5.5). Catalysed by carbamoyl-phosphate synthase / aspartate carbamoyltransferase / dihydroorotase: Cbr-pyr-1.
L-Selenocysteine <=> L-Alanine + Hydrogen selenide. L-Selenocysteine + Reduced acceptor <=> Hydrogen selenide + L-Alanine + Acceptor (R03599, EC 4.4.1.16). Catalysed by selenocysteine lyase: CBG_02613.
Hydrogen selenide <=> Selenophosphoric acid. ATP + Hydrogen selenide + H2O <=> AMP + Selenophosphoric acid + Orthophosphate (R03595, EC 2.7.9.3). Catalysed by selenide, water dikinase: Cbr-seld-1 (CBG_01759).
Selenophosphoric acid <=> L-Selenocysteinyl-tRNA(Sec). O-Phosphoseryl-tRNA(Sec) + Selenophosphoric acid + H2O <=> L-Selenocysteinyl-tRNA(Sec) + 2 Orthophosphate (R08224, EC 2.9.1.2). Catalysed by O-phospho-L-seryl-tRNASec:L-selenocysteinyl-tRNA synthase: Cbr-secs-1 (CBG_09712).
Linoleate <=> Phosphatidylcholine. Phosphatidylcholine + H2O <=> 1-Acyl-sn-glycero-3-phosphocholine + Linoleate (R07064, EC 3.1.1.4). Catalysed by secretory phospholipase A2: CBG_02732; calcium-independent phospholipase A2: CBG_01902, CBG_05582.
Glutaminyl-tRNA <=> L-Glutamine. ATP + L-Glutamine + tRNA(Gln) <=> AMP + Diphosphate + Glutaminyl-tRNA (R03652, EC 6.1.1.18). Catalysed by glutaminyl-tRNA synthetase: Cbr-qars-1 (CBG_13773).
5,6-Dihydroxyindole <=> Indole-5,6-quinone. 2 5,6-Dihydroxyindole + Oxygen <=> 2 Indole-5,6-quinone + 2 H2O (R04884, EC 1.14.18.1). Catalysed by tyrosinase: Cbr-tyr-4.
Tryparedoxin <=> Tryparedoxin disulfide. 2'-Deoxyribonucleoside diphosphate + Tryparedoxin disulfide + H2O <=> Ribonucleoside diphosphate + Tryparedoxin (R08363, EC 1.17.4.1). Catalysed by ribonucleoside-diphosphate reductase subunit M1: Cbr-rnr-1; ribonucleoside-diphosphate reductase subunit M2: Cbr-rnr-2.
Protein lysine <=> Protein N6-methyl-L-lysine. Protein lysine + S-Adenosyl-L-methionine <=> Protein N6-methyl-L-lysine + S-Adenosyl-L-homocysteine (R03875, EC 2.1.1.354, 2.1.1.356, 2.1.1.357, 2.1.1.360, 2.1.1.361). Catalysed by [histone H3]-lysine4 N-trimethyltransferase MLL3: Cbr-set-16 (CBG_18244); [histone H3]-lysine4 N-trimethyltransferase SETD1: CBG_18192; [histone H3]-lysine36 N-dimethyltransferase NSD2: Cbr-mes-4 (CBG_06706); [histone H3]-lysine79 N-trimethyltransferase: CBG_03979, CBG_03980, CBG_26504; [histone H4]-lysine20 N-methyltransferase SETD8: CBG_16281, CBG_16282, Cbr-set-1 (CBG_19678); [histone H3]-lysine27 N-trimethyltransferase EZH2: CBG_00165, CBG_02150, CBG_05455, Cbr-mes-2 (CBG_11099); [histone H3]-lysine36 N-dimethyltransferase SETMAR: Cbr-set-23 (CBG_13569), CBG_27765.
Protein N6-methyl-L-lysine <=> Protein N6,N6-dimethyl-L-lysine. S-Adenosyl-L-methionine + Protein N6-methyl-L-lysine <=> S-Adenosyl-L-homocysteine + Protein N6,N6-dimethyl-L-lysine (R04866, EC 2.1.1.354, 2.1.1.356, 2.1.1.357, 2.1.1.360, 2.1.1.362). Catalysed by [histone H3]-lysine4 N-trimethyltransferase MLL3: Cbr-set-16; [histone H3]-lysine4 N-trimethyltransferase SETD1: CBG_18192; [histone H3]-lysine36 N-dimethyltransferase NSD2: Cbr-mes-4; [histone H3]-lysine79 N-trimethyltransferase: CBG_03979, CBG_03980, CBG_26504; [histone H4]-N-methyl-L-lysine20 N-methyltransferase: Cbr-set-4 (CBG_02629); [histone H3]-lysine27 N-trimethyltransferase EZH2: CBG_00165, CBG_02150, CBG_05455, Cbr-mes-2; [histone H3]-lysine36 N-dimethyltransferase SETMAR: Cbr-set-23, CBG_27765.
Protein N6,N6-dimethyl-L-lysine <=> Protein N6,N6,N6-trimethyl-L-lysine. S-Adenosyl-L-methionine + Protein N6,N6-dimethyl-L-lysine <=> S-Adenosyl-L-homocysteine + Protein N6,N6,N6-trimethyl-L-lysine (R04867, EC 2.1.1.354, 2.1.1.356, 2.1.1.360, 2.1.1.366). Catalysed by [histone H3]-lysine4 N-trimethyltransferase MLL3: Cbr-set-16; [histone H3]-N6,N6-dimethyl-lysine9 N-methyltransferase: Cbr-met-2 (CBG_18157); [histone H3]-lysine4 N-trimethyltransferase SETD1: CBG_18192; [histone H3]-lysine36 N-dimethyltransferase NSD2: Cbr-mes-4; [histone H3]-lysine79 N-trimethyltransferase: CBG_03979, CBG_03980, CBG_26504; [histone H3]-lysine27 N-trimethyltransferase EZH2: CBG_00165, CBG_02150, CBG_05455, Cbr-mes-2.
Glutaminyl-tRNA <=> L-Glutamyl-tRNA(Gln). Glutaminyl-tRNA + L-Glutamate + Orthophosphate + ADP <=> L-Glutamyl-tRNA(Gln) + L-Glutamine + ATP + H2O (R03905, EC 6.3.5.7). Catalysed by aspartyl-tRNA(Asn)/glutamyl-tRNA(Gln) amidotransferase subunit A: CBG_08395; aspartyl-tRNA(Asn)/glutamyl-tRNA(Gln) amidotransferase subunit C: CBG_13258.
3-Hydroxyisovaleryl-CoA <=> 3-Methylcrotonyl-CoA. 3-Hydroxyisovaleryl-CoA <=> 3-Methylcrotonyl-CoA + H2O (R04137, EC 4.2.1.17). Catalysed by enoyl-CoA hydratase: Cbr-ech-7, CBG_09979, Cbr-ech-6; enoyl-CoA hydratase / long-chain 3-hydroxyacyl-CoA dehydrogenase: CBG_12562.
2-Acyl-1-alkyl-sn-glycero-3-phosphate <=> 1-Alkyl-2-acylglycerol. 2-Acyl-1-alkyl-sn-glycero-3-phosphate + H2O <=> 1-Alkyl-2-acylglycerol + Orthophosphate (R04162, EC 3.1.3.4). Catalysed by phospholipid phosphatase: CBG_02670, CBG_04521, CBG_04527, CBG_18435.
Globoside <=> alpha-D-Galactosyl-(1->4)-beta-D-galactosyl-(1->4)-beta-D-glucosyl-(1<->1)-ceramide. alpha-D-Galactosyl-(1->4)-beta-D-galactosyl-(1->4)-beta-D-glucosyl-(1<->1)-ceramide + N-Acetyl-D-galactosamine <=> Globoside + H2O (R04184, EC 3.2.1.52). Catalysed by hexosaminidase: Cbr-hex-1.
(2S,3S)-3-Hydroxy-2-methylbutanoyl-CoA <=> 2-Methylacetoacetyl-CoA. (2S,3S)-3-Hydroxy-2-methylbutanoyl-CoA + NAD+ <=> 2-Methylacetoacetyl-CoA + NADH + H+ (R04203, EC 1.1.1.178, 1.1.1.35). Catalysed by 3-hydroxyacyl-CoA dehydrogenase: Cbr-ech-8, Cbr-ech-9, Cbr-hacd-1, CBG_10094, CBG_16139; 3-hydroxyacyl-CoA dehydrogenase / 3-hydroxy-2-methylbutyryl-CoA dehydrogenase: Cbr-ard-1 (CBG_06017).
(2S,3S)-3-Hydroxy-2-methylbutanoyl-CoA <=> 2-Methylbut-2-enoyl-CoA. (2S,3S)-3-Hydroxy-2-methylbutanoyl-CoA <=> 2-Methylbut-2-enoyl-CoA + H2O (R04204, EC 4.2.1.17). Catalysed by enoyl-CoA hydratase: Cbr-ech-7, CBG_09979, Cbr-ech-6; enoyl-CoA hydratase / long-chain 3-hydroxyacyl-CoA dehydrogenase: CBG_12562.
2-Methylbut-2-enoyl-CoA <=> (S)-2-Methylbutanoyl-CoA. (S)-2-Methylbutanoyl-CoA + Acceptor <=> 2-Methylbut-2-enoyl-CoA + Reduced acceptor (R03172, EC 1.3.8.5, 1.3.8.7). Catalysed by acyl-CoA dehydrogenase: CBG_00953, CBG_02501, CBG_15945, CBG_15946; short-chain 2-methylacyl-CoA dehydrogenase: CBG_12633, Cbr-acdh-1, CBG_12664.
2-Aminoethylphosphonate <=> CMP-2-aminoethylphosphonate. CTP + 2-Aminoethylphosphonate <=> Diphosphate + CMP-2-aminoethylphosphonate (R04247, EC 2.7.7.14). Catalysed by ethanolamine-phosphate cytidylyltransferase: CBG_16841, CBG_22040.
CMP-2-aminoethylphosphonate <=> Diacylglyceryl-2-aminoethylphosphonate. CMP-2-aminoethylphosphonate + 1,2-Diacyl-sn-glycerol <=> CMP + Diacylglyceryl-2-aminoethylphosphonate (R04920, EC 2.7.8.1). Catalysed by ethanolaminephosphotransferase: CBG_03950.
O-1-Alk-1-enyl-2-acyl-sn-glycero-3-phosphoethanolamine <=> 1-Alkyl-2-acylglycerophosphoethanolamine. 1-Alkyl-2-acylglycerophosphoethanolamine + 2 Ferrocytochrome b5 + Oxygen + 2 H+ <=> O-1-Alk-1-enyl-2-acyl-sn-glycero-3-phosphoethanolamine + 2 Ferricytochrome b5 + 2 H2O (R04571, EC 1.14.19.77). Catalysed by plasmanylethanolamine desaturase: CBG_13650.
O-1-Alk-1-enyl-2-acyl-sn-glycero-3-phosphoethanolamine <=> 1-Alkenyl-2-acylglycerol. O-1-Alk-1-enyl-2-acyl-sn-glycero-3-phosphoethanolamine + CMP <=> 1-Alkenyl-2-acylglycerol + CDP-ethanolamine (R07384, EC 2.7.8.1). Catalysed by ethanolaminephosphotransferase: CBG_03950.
O-1-Alk-1-enyl-2-acyl-sn-glycero-3-phosphoethanolamine <=> 2-Acyl-1-(1-alkenyl)-sn-glycero-3-phosphate. O-1-Alk-1-enyl-2-acyl-sn-glycero-3-phosphoethanolamine + H2O <=> 2-Acyl-1-(1-alkenyl)-sn-glycero-3-phosphate + Ethanolamine (R07385, EC 3.1.4.4). Catalysed by phospholipase D1/2: Cbr-pld-1; phospholipase D3/4: CBG_09383, CBG_19099.
Phosphatidylinositol-3,4,5-trisphosphate <=> 1-Phosphatidyl-D-myo-inositol 4,5-bisphosphate. ATP + 1-Phosphatidyl-D-myo-inositol 4,5-bisphosphate <=> ADP + Phosphatidylinositol-3,4,5-trisphosphate (R04545, EC 2.7.1.153). Catalysed by phosphatidylinositol-4,5-bisphosphate 3-kinase catalytic subunit alpha/beta/delta: Cbr-age-1 (CBG_02868).
D-Galactosyl-N-acetyl-D-galactosaminyl-(N-acetylneuraminyl)-D-galactosyl-D-glucosylceramide <=> N-Acetyl-D-galactosaminyl-(N-acetylneuraminyl)-D-galactosyl-D-glucosylceramide. D-Galactosyl-N-acetyl-D-galactosaminyl-(N-acetylneuraminyl)-D-galactosyl-D-glucosylceramide + H2O <=> N-Acetyl-D-galactosaminyl-(N-acetylneuraminyl)-D-galactosyl-D-glucosylceramide + D-Galactose (R04633, EC 3.2.1.23). Catalysed by beta-galactosidase: CBG_23139.
N-Acetyl-D-galactosaminyl-(N-acetylneuraminyl)-D-galactosyl-D-glucosylceramide <=> GM3. N-Acetyl-D-galactosaminyl-(N-acetylneuraminyl)-D-galactosyl-D-glucosylceramide + H2O <=> GM3 + N-Acetyl-D-galactosamine (R04586, EC 3.2.1.52). Catalysed by hexosaminidase: Cbr-hex-1.
5-Hydroxyindoleacetaldehyde <=> 5-Hydroxyindoleacetate. 5-Hydroxyindoleacetaldehyde + NAD+ + H2O <=> 5-Hydroxyindoleacetate + H+ + NADH (R04903, EC 1.2.1.3). Catalysed by aldehyde dehydrogenase (NAD+): Cbr-alh-4, Cbr-alh-1; aldehyde dehydrogenase family 9 member A1: Cbr-alh-12, Cbr-alh-11; aldehyde dehydrogenase family 7 member A1: Cbr-alh-9.
5-Hydroxyindoleacetaldehyde <=> 5-Hydroxyindoleacetate. 5-Hydroxyindoleacetaldehyde + Oxygen + H2O <=> 5-Hydroxyindoleacetate + Hydrogen peroxide (R04904, EC 1.2.3.1). Catalysed by aldehyde oxidase: CBG_19218, CBG_19219.
5-Hydroxykynurenamine <=> 5-Hydroxykynurenine. 5-Hydroxykynurenamine + CO2 <=> 5-Hydroxykynurenine (R04909, EC 4.1.1.28). Catalysed by aromatic-L-amino-acid/L-tryptophan decarboxylase: Cbr-bas-1.
Se-Methyl-L-selenocysteine <=> Methaneselenol. Se-Methyl-L-selenocysteine + H2O <=> Pyruvate + Ammonia + Methaneselenol (R09366, EC 4.4.1.1, 4.4.1.13). Catalysed by kynurenine---oxoglutarate transaminase / cysteine-S-conjugate beta-lyase / glutamine---phenylpyruvate transaminase: Cbr-nkat-3, CBG_10206, CBG_10259; cystathionine gamma-lyase: CBG_24746.
L-Selenocystathionine <=> Selenohomocysteine. L-Selenocystathionine + H2O <=> Selenohomocysteine + Ammonia + Pyruvate (R04941, EC 4.4.1.13). Catalysed by kynurenine---oxoglutarate transaminase / cysteine-S-conjugate beta-lyase / glutamine---phenylpyruvate transaminase: Cbr-nkat-3, CBG_10206, CBG_10259.
Selenohomocysteine <=> L-Selenomethionine. Selenohomocysteine + 5-Methyltetrahydropteroyltri-L-glutamate <=> L-Selenomethionine + Tetrahydropteroyltri-L-glutamate (R09365, EC 2.1.1.13). Catalysed by 5-methyltetrahydrofolate--homocysteine methyltransferase: Cbr-metr-1.
L-Selenomethionine <=> Methaneselenol. L-Selenomethionine + H2O <=> Methaneselenol + Ammonia + 2-Oxobutanoate (R04770, EC 4.4.1.1). Catalysed by cystathionine gamma-lyase: CBG_24746.
L-Selenomethionine <=> Selenomethionyl-tRNA(Met). ATP + L-Selenomethionine + tRNA(Met) <=> AMP + Diphosphate + Selenomethionyl-tRNA(Met) (R04773, EC 6.1.1.10). Catalysed by methionyl-tRNA synthetase: Cbr-mars-1 (CBG_06108).
D-Urobilinogen <=> Bilirubin beta-diglucuronide. Bilirubin beta-diglucuronide + 2 H2O + 3 Reduced acceptor <=> D-Urobilinogen + 2 D-Glucuronate + 3 Acceptor (R04979, EC 3.2.1.31). Catalysed by beta-glucuronidase: CBG_19804.
GA1 <=> GA2. GA1 + H2O <=> GA2 + D-Galactose (R05112, EC 3.2.1.23). Catalysed by beta-galactosidase: CBG_23139.
GA2 <=> Lactosylceramide. GA2 + H2O <=> Lactosylceramide + N-Acetyl-D-galactosamine (R03492, EC 3.2.1.52). Catalysed by hexosaminidase: Cbr-hex-1.
trans-3-Chloroacrylic acid <=> trans-3-Chloroallyl aldehyde. trans-3-Chloroallyl aldehyde + H2O <=> trans-3-Chloroacrylic acid + 2 H+ (R05237, EC 1.2.1.3). Catalysed by aldehyde dehydrogenase (NAD+): Cbr-alh-4, Cbr-alh-1.
trans-3-Chloroallyl aldehyde <=> trans-3-Chloro-2-propene-1-ol. trans-3-Chloro-2-propene-1-ol + NAD+ <=> trans-3-Chloroallyl aldehyde + NADH + H+ (R05233, EC 1.1.1.1). Catalysed by S-(hydroxymethyl)glutathione dehydrogenase / alcohol dehydrogenase: CBG_17892; alcohol dehydrogenase, propanol-preferring: CBG_23238, Cbr-sodh-1.
cis-3-Chloroacrylic acid <=> cis-3-Chloroallyl aldehyde. cis-3-Chloroallyl aldehyde + H2O <=> cis-3-Chloroacrylic acid + 2 H+ (R05238, EC 1.2.1.3). Catalysed by aldehyde dehydrogenase (NAD+): Cbr-alh-4, Cbr-alh-1.
cis-3-Chloroallyl aldehyde <=> cis-3-Chloro-2-propene-1-ol. cis-3-Chloro-2-propene-1-ol + NAD+ <=> cis-3-Chloroallyl aldehyde + NADH + H+ (R05234, EC 1.1.1.1). Catalysed by S-(hydroxymethyl)glutathione dehydrogenase / alcohol dehydrogenase: CBG_17892; alcohol dehydrogenase, propanol-preferring: CBG_23238, Cbr-sodh-1.
Chloroacetic acid <=> Chloroacetaldehyde. Chloroacetaldehyde + NAD+ + H2O <=> Chloroacetic acid + NADH + H+ (R05286, EC 1.2.1.3). Catalysed by aldehyde dehydrogenase (NAD+): Cbr-alh-4, Cbr-alh-1.
Forssman antigen <=> Globoside. H2O + Forssman antigen <=> N-Acetyl-D-galactosamine + Globoside (R05966, EC 3.2.1.49). Catalysed by alpha-N-acetylgalactosaminidase: Cbr-gana-1 (CBG_23373).
L-Allothreonine <=> Glycine. L-Allothreonine <=> Glycine + Acetaldehyde (R06171, EC 4.1.2.48). Catalysed by threonine aldolase: CBG_17652.
1-(1-Alkenyl)-sn-glycero-3-phosphoethanolamine <=> O-1-Alk-1-enyl-2-acyl-sn-glycero-3-phosphoethanolamine. O-1-Alk-1-enyl-2-acyl-sn-glycero-3-phosphoethanolamine + H2O <=> 1-(1-Alkenyl)-sn-glycero-3-phosphoethanolamine + Carboxylate (R07379, EC 3.1.1.4). Catalysed by secretory phospholipase A2: CBG_02732; calcium-independent phospholipase A2: CBG_01902, CBG_05582.
1-(1-Alkenyl)-sn-glycero-3-phosphoethanolamine <=> 1-(1-Alkenyl)-sn-glycerol. 1-(1-Alkenyl)-sn-glycero-3-phosphoethanolamine + H2O <=> 1-(1-Alkenyl)-sn-glycerol + Ethanolamine phosphate (R07380, EC 3.1.4.-). Catalysed by ectonucleotide pyrophosphatase/phosphodiesterase family member 6: CBG_02074.
9-cis-Retinal <=> 9-cis-Retinoic acid. 9-cis-Retinal + Oxygen + H2O <=> 9-cis-Retinoic acid + Hydrogen peroxide (R08384, EC 1.2.3.1). Catalysed by aldehyde oxidase: CBG_19218, CBG_19219.
9-cis-Retinol <=> 9-cis-Retinal. 9-cis-Retinol + NADP+ <=> 9-cis-Retinal + NADPH + H+ (R08383, EC 1.1.1.-). Catalysed by dehydrogenase/reductase SDR family member 4: CBG_09503, Cbr-dhs-13.
N-Acetyl-D-galactosamine <=> N-Acetyl-alpha-D-galactosamine 1-phosphate. N-Acetyl-D-galactosamine + ATP <=> N-Acetyl-alpha-D-galactosamine 1-phosphate + ADP (R08967, EC 2.7.1.157). Catalysed by N-acetylgalactosamine kinase: Cbr-tag-96 (CBG_22217).
Phosphatidylinositol-3,4,5-trisphosphate <=> 1-Phosphatidyl-1D-myo-inositol 3,4-bisphosphate. Phosphatidylinositol-3,4,5-trisphosphate + H2O <=> 1-Phosphatidyl-1D-myo-inositol 3,4-bisphosphate + Orthophosphate (R09827, EC 3.1.3.36). Catalysed by inositol polyphosphate 5-phosphatase INPP5B/F: Cbr-ocrl-1; inositol polyphosphate 5-phosphatase INPP5E: CBG_17633; synaptojanin: Cbr-unc-26.
Leukotriene C4 <=> Leukotriene D4. Leukotriene C4 + H2O <=> Leukotriene D4 + L-Glutamate (R09875, EC 3.4.19.14). Catalysed by gamma-glutamyltranspeptidase / glutathione hydrolase / leukotriene-C4 hydrolase: CBG_05566, CBG_19133, CBG_22061.
Linamarin <=> Acetone cyanohydrin. Linamarin + H2O <=> Acetone cyanohydrin + beta-D-Glucose (R10040, EC 3.2.1.21). Catalysed by beta-glucosidase: Cbr-klo-2.
Very-long-chain (3R)-3-hydroxyacyl-CoA <=> Very-long-chain 3-oxoacyl-CoA. Very-long-chain (3R)-3-hydroxyacyl-CoA + NADP+ <=> Very-long-chain 3-oxoacyl-CoA + NADPH + H+ (R10826, EC 1.1.1.330). Catalysed by 17beta-estradiol 17-dehydrogenase / very-long-chain 3-oxoacyl-CoA reductase: Cbr-stdh-1, CBG_11442, Cbr-let-767.
Very-long-chain (3R)-3-hydroxyacyl-CoA <=> Very-long-chain trans-2,3-dehydroacyl-CoA. Very-long-chain (3R)-3-hydroxyacyl-CoA <=> Very-long-chain trans-2,3-dehydroacyl-CoA + H2O (R10827, EC 4.2.1.134). Catalysed by very-long-chain (3R)-3-hydroxyacyl-CoA dehydratase: Cbr-hpo-8 (CBG_19031).
1-Phosphatidyl-1D-myo-inositol 3,5-bisphosphate <=> 1-Phosphatidyl-1D-myo-inositol 5-phosphate. 1-Phosphatidyl-1D-myo-inositol 3,5-bisphosphate + H2O <=> 1-Phosphatidyl-1D-myo-inositol 5-phosphate + Orthophosphate (R10928, EC 3.1.3.95). Catalysed by myotubularin-related protein 1/2: Cbr-mtm-1 (CBG_10832), CBG_22220; myotubularin-related protein 3/4: Cbr-mtm-3 (CBG_09227); myotubularin-related protein 6/7/8: Cbr-mtm-6 (CBG_24732).
1-Phosphatidyl-1D-myo-inositol 5-phosphate <=> 1-Phosphatidyl-D-myo-inositol 4,5-bisphosphate. ATP + 1-Phosphatidyl-1D-myo-inositol 5-phosphate <=> ADP + 1-Phosphatidyl-D-myo-inositol 4,5-bisphosphate (R05803, EC 2.7.1.149). Catalysed by 1-phosphatidylinositol-5-phosphate 4-kinase: Cbr-ppk-2 (CBG_15109).
(S)-2-Aminobutanoate <=> 2-Oxobutanoate. (S)-2-Aminobutanoate + 2-Oxoglutarate <=> 2-Oxobutanoate + L-Glutamate (R10991, EC 2.6.1.42). Catalysed by branched-chain amino acid aminotransferase: Cbr-bcat-1, CBG_05537.
(S)-2-Aminobutanoate <=> 2-Oxobutanoate. L-Alanine + 2-Oxobutanoate <=> Pyruvate + (S)-2-Aminobutanoate (R10992, EC 2.6.1.44). Catalysed by alanine-glyoxylate transaminase / (R)-3-amino-2-methylpropionate-pyruvate transaminase: CBG_12888.
(S)-2-Aminobutanoate <=> gamma-L-Glutamyl-L-2-aminobutyrate. ATP + L-Glutamate + (S)-2-Aminobutanoate <=> ADP + Orthophosphate + gamma-L-Glutamyl-L-2-aminobutyrate (R10993, EC 6.3.2.2). Catalysed by glutamate---cysteine ligase catalytic subunit: Cbr-gcs-1; glutamate---cysteine ligase regulatory subunit: CBG_08917, CBG_08918, CBG_12061.
gamma-L-Glutamyl-L-2-aminobutyrate <=> Ophthalmate. ATP + gamma-L-Glutamyl-L-2-aminobutyrate + Glycine <=> ADP + Orthophosphate + Ophthalmate (R10994, EC 6.3.2.3). Catalysed by glutathione synthase: Cbr-gss-1.
1-Phosphatidyl-1D-myo-inositol 3,5-bisphosphate <=> 1-Phosphatidyl-1D-myo-inositol 3-phosphate. 1-Phosphatidyl-1D-myo-inositol 3,5-bisphosphate + H2O <=> 1-Phosphatidyl-1D-myo-inositol 3-phosphate + Orthophosphate (R12124, EC 3.1.3.-). Catalysed by phosphatidylinositol 3,5-bisphosphate 5-phosphatase: CBG_04077.
Polyprenol <=> Dolichol. Dolichol + NADP+ <=> Polyprenol + NADPH + H+ (R12299, EC 1.3.1.94). Catalysed by 3-oxo-5-alpha-steroid 4-dehydrogenase 3 / polyprenol reductase: CBG_09584.
Dolichol <=> Dolichyl phosphate. CTP + Dolichol <=> CDP + Dolichyl phosphate (R01018, EC 2.7.1.108). Catalysed by dolichol kinase: CBG_13324.
Dolichal <=> ditrans,polycis-Polyprenal. Dolichal + NADP+ <=> ditrans,polycis-Polyprenal + NADPH + H+ (R13444, EC 1.3.1.94). Catalysed by 3-oxo-5-alpha-steroid 4-dehydrogenase 3 / polyprenol reductase: CBG_09584.
C22966 <=> C22967. C22966 + H2O <=> C22967 + Unsaturated fatty acid (R13395, EC 3.1.1.-). Catalysed by post-GPI attachment to proteins factor 3: CBG_09260.
Daidzin <=> Daidzein. Daidzin + H2O <=> Daidzein + beta-D-Glucose (R13051, EC 3.2.1.21). Catalysed by beta-glucosidase: Cbr-klo-2.
Acyl-[acyl-carrier protein] + Malonyl-[acyl-carrier protein] <=> 3-Oxoacyl-[acyl-carrier protein] + CO2 + Acyl-carrier protein (R02768, EC 2.3.1.179). Catalysed by 3-oxoacyl-[acyl-carrier-protein] synthase II: CBG_03789.

Other genes on the map
Cbr-isp-1 (CBG_01551): Protein CBR-ISP-1 [K00411; EC 7.1.1.8]
CYTB: cytochrome b [K00412]
Cbr-cyc-1 (CBG_08212): Protein CBR-CYC-1 [K00413]
Cbr-ucr-2.2 (CBG_07617): Protein CBR-UCR-2.2 [K00415]
Cbr-ucr-2.1 (CBG_16195): Protein CBR-UCR-2.1 [K00415]
Cbr-ucr-2.3 (CBG_18586): Protein CBR-UCR-2.3 [K00415]
CBG_21200: Protein CBG21200 [K00416]
CBG_23568: Protein CBG23568 [K00417]
CBG_14786: Protein CBG14786 [K00418]
CBG_20773: Protein CBG20773 [K00418]
CBG_25951: Protein CBG25951 [K00419]
Cbr-fat-6 (CBG_06190): Protein CBR-FAT-6 [K00507; EC 1.14.19.1]
CBG_17045: Protein CBG17045 [K00507; EC 1.14.19.1]
Cbr-fat-5 (CBG_24633): Protein CBR-FAT-5 [K00507; EC 1.14.19.1]
Cbr-hse-5 (CBG_18086): Protein CBR-HSE-5 [K01793; EC 5.1.3.17]
ATP6: ATP synthase F0 subunit 6 [K02126]
Cbr-asb-2 (CBG_14472): Protein CBR-ASB-2 [K02127]
Cbr-asb-1 (CBG_18031): Protein CBR-ASB-1 [K02127]
CBG_11706: Protein CBG11706 [K02128]
CBG_23452: Protein CBG23452 [K02129]
CBG_01005: Protein CBG01005 [K02130]
CBG_08717: Protein CBG08717 [K02132]
Cbr-atp-2 (CBG_21173): Protein CBR-ATP-2 [K02133; EC 7.1.2.2]
CBG_02642: Protein CBG02642 [K02134]
CBG_02643: Protein CBG02643 [K02134]
Cbr-hpo-18 (CBG_21867): Protein CBR-HPO-18 [K02135]
CBG_22500: Protein CBG22500 [K02136]
Cbr-atp-3 (CBG_12309): Protein CBR-ATP-3 [K02137]
Cbr-atp-5 (CBG_23108): Protein CBR-ATP-5 [K02138]
Cbr-asg-2 (CBG_10906): Protein CBR-ASG-2 [K02140]
Cbr-asg-1 (CBG_12341): Protein CBR-ASG-1 [K02140]
Cbr-vha-18 (CBG_11248): Protein CBR-VHA-18 [K02144]
CBG_14054: Protein CBG14054 [K02144]
Cbr-vha-15 (CBG_14055): Protein CBR-VHA-15 [K02144]
Cbr-vha-13 (CBG_04632): Protein CBR-VHA-13 [K02145; EC 7.1.2.2]
Cbr-vha-16 (CBG_10802): Protein CBR-VHA-16 [K02146]
Cbr-tag-300 (CBG_10811): Protein CBR-TAG-300 [K02147]
Cbr-vha-12 (CBG_14362): Protein CBR-VHA-12 [K02147]
Cbr-vha-11 (CBG_16826): Protein CBR-VHA-11 [K02148]
Cbr-vha-14 (CBG_10070): Protein CBR-VHA-14 [K02149]
Cbr-vha-8 (CBG_05372): Protein CBR-VHA-8 [K02150]
Cbr-vha-9 (CBG_00852): Protein CBR-VHA-9 [K02151]
CBG_23102: Protein CBG23102 [K02151]
Cbr-vha-10 (CBG_14904): Protein CBR-VHA-10 [K02152]
Cbr-vha-17 (CBG_21703): Protein CBR-VHA-17 [K02153]
Cbr-vha-5 (CBG_01592): Protein CBR-VHA-5 [K02154]
Cbr-vha-6 (CBG_02894): Protein CBR-VHA-6 [K02154]
Cbr-vha-7 (CBG_03483): Protein CBR-VHA-7 [K02154]
Cbr-unc-32 (CBG_06881): Protein CBR-UNC-32 [K02154]
CBG_10000: Protein CBG10000 [K02155]
Cbr-vha-1 (CBG_10001): Protein CBR-VHA-1 [K02155]
Cbr-vha-3 (CBG_16825): Protein CBR-VHA-3 [K02155]
COX1: cytochrome c oxidase subunit I [K02256; EC 7.1.1.9]
CBG_01804: Protein CBG01804 [K02258]
CBG_15725: Protein CBG15725 [K02260]
COX2: cytochrome c oxidase subunit II [K02261]
COX3: cytochrome c oxidase subunit III [K02262]
CBG_19770: Protein CBG19770 [K02263]
Cbr-cco-2 (CBG_15765): Protein CBR-CCO-2 [K02264]
Cbr-cco-1 (CBG_03796): Protein CBR-CCO-1 [K02265]
Cbr-tag-174 (CBG_23006): Protein CBR-TAG-174 [K02266]
CBG_09819: Protein CBG09819 [K02267]
CBG_01648: Protein CBG01648 [K02268]
CBG_03801: Protein CBG03801 [K02272]
CBG_21221: Protein CBG21221 [K02564; EC 3.5.99.6]
Cbr-hst-1 (CBG_19653): Protein CBR-HST-1 [K02576; EC 3.5.1.-, 2.8.2.8]
CBG_00943: Protein CBG00943 [K03372; EC 2.3.1.-]
Cbr-vha-4 (CBG_03298): Protein CBR-VHA-4 [K03661]
CBG_15848: Protein CBG15848 [K03662]
Cbr-vha-19 (CBG_21042): Protein CBR-VHA-19 [K03662]
Cbr-lpd-5 (CBG_23930): Protein CBR-LPD-5 [K03937]
Cbr-nduf-5 (CBG_04188): Protein CBR-NDUF-5 [K03938]
Cbr-nduf-6 (CBG_20477): Protein CBR-NDUF-6 [K03939]
CBG_18827: Protein CBG18827 [K03946]
CBG_20020: Protein CBG20020 [K03949]
Cbr-nuo-3 (CBG_21512): Protein CBR-NUO-3 [K03950]
CBG_20772: Protein CBG20772 [K03951]
CBG_09850: Protein CBG09850 [K03952]
CBG_20301: Protein CBG20301 [K03953]
Cbr-nuo-4 (CBG_16606): Protein CBR-NUO-4 [K03954]
CBG_08349: Protein CBG08349 [K03955]
CBG_13312: Protein CBG13312 [K03955]
CBG_03233: Protein CBG03233 [K03958]
CBG_03221: Protein CBG03221 [K03959]
Cbr-nuo-6 (CBG_10781): Protein CBR-NUO-6 [K03960]
CBG_02478: Protein CBG02478 [K03961]
CBG_06101: Protein CBG06101 [K03962]
CBG_11960: Protein CBG11960 [K03963]
CBG_20679: Protein CBG20679 [K03964]
CBG_19690: Protein CBG19690 [K03965]
CBG_02223: Protein CBG02223 [K03966]
CBG_09820: Protein CBG09820 [K03968]
Cbr-hpo-3 (CBG_04019): Protein CBR-HPO-3 [K05289]
Cbr-hpo-4 (CBG_06010): Protein CBR-HPO-4 [K05290]
Cbr-hpo-5 (CBG_03410): Protein CBR-HPO-5 [K05291]
CBG_23063: Protein CBG23063 [K05292]
CBG_08253: Protein CBG08253 [K05293]
Cbr-cyc-2.1 (CBG_01744): Protein CBR-CYC-2.1 [K08738]
Cbr-cyc-2.2 (CBG_08529): Protein CBR-CYC-2.2 [K08738]
CBG_01548: Protein CBG01548 [K11351]
CBG_12806: Protein CBG12806 [K11353]
Cbr-tdc-1 (CBG_00668): Protein CBR-TDC-1 [K22329; EC 4.1.1.25]

Modules complete in this genome
Serine biosynthesis, glycerate-3P => serine (M00020)
GABA (gamma-Aminobutyrate) shunt (M00027)
Ubiquinone biosynthesis, eukaryotes, 4-hydroxybenzoate + polyprenyl-PP => ubiquinone (M00128)
Pyrimidine degradation, uracil => beta-alanine, thymine => 3-aminoisobutanoate (M00046)
De novo purine biosynthesis, PRPP + glutamine => IMP (M00048)
Adenine ribonucleotide biosynthesis, IMP => ADP,ATP (M00049)
Guanine ribonucleotide biosynthesis, IMP => GDP,GTP (M00050)
Pyrimidine ribonucleotide biosynthesis, UMP => UDP/UTP,CDP/CTP (M00052)
Inositol phosphate metabolism, PI=> PIP2 => Ins(1,4,5)P3 => Ins(1,3,4,5)P4 (M00130)
Polyamine biosynthesis, arginine => ornithine => putrescine (M00134)
Deoxyribonucleotide biosynthesis, ADP/GDP/CDP/UDP => dATP/dGTP/dCTP/dUTP (M00053)
Methionine salvage pathway (M00034)
Leucine degradation, leucine => acetoacetate + acetyl-CoA (M00036)
beta-Oxidation, acyl-CoA synthesis (M00086)
C1-unit interconversion, eukaryotes (M00141)
NADH:ubiquinone oxidoreductase, mitochondria (M00142)
Glycosaminoglycan biosynthesis, linkage tetrasaccharide (M00057)
Cysteine biosynthesis, homocysteine + serine => cysteine (M00338)
Tryptophan metabolism, tryptophan => kynurenine => 2-aminomuconate (M00038)
Tyrosine degradation, tyrosine => homogentisate (M00044)
NADH dehydrogenase (ubiquinone) Fe-S protein/flavoprotein complex, mitochondria (M00143)
Succinate dehydrogenase (ubiquinone) (M00148)
Citrate cycle, first carbon oxidation, oxaloacetate => 2-oxoglutarate (M00010)
Citrate cycle, second carbon oxidation, 2-oxoglutarate => oxaloacetate (M00011)
Glyoxylate cycle (M00012)
Glycolysis, core module involving three-carbon compounds (M00002)
Gluconeogenesis, oxaloacetate => fructose-6P (M00003)
Pentose phosphate pathway (Pentose phosphate cycle) (M00004)
PRPP biosynthesis, ribose-5P => PRPP (M00005)
Pentose phosphate pathway, oxidative phase, glucose-6P => ribulose-5P (M00006)
Glycolysis (Embden-Meyerhof pathway), glucose => pyruvate (M00001)
Glutathione biosynthesis, glutamate => glutathione (M00118)
Fatty acid elongation in endoplasmic reticulum (M00415)
Pentose phosphate pathway, non-oxidative phase, fructose-6P => ribose-5P (M00007)
Citrate cycle (TCA cycle, Krebs cycle) (M00009)
Proline biosynthesis, glutamate => proline (M00015)
Coenzyme A biosynthesis, pantothenate => CoA (M00120)
C5 isoprenoid biosynthesis, mevalonate pathway (M00095)
Sphingosine biosynthesis (M00099)
Sphingosine degradation (M00100)
Propanoyl-CoA metabolism, propanoyl-CoA => succinyl-CoA (M00741)
Cytochrome bc1 complex respiratory unit (M00151)
UDP-Glc biosynthesis, Glc => UDP-Glc (M00549)
Betaine biosynthesis, choline => betaine (M00555)
Glycine cleavage system (M00621)
N-glycan precursor trimming (M00073)
V-type ATPase, eukaryotes (M00160)
Fatty acid biosynthesis, initiation (M00082)
Fatty acid biosynthesis, elongation (M00083)
Pyruvate oxidation, pyruvate => acetyl-CoA (M00307)
Fatty acid elongation in mitochondria (M00085)
beta-Oxidation (M00087)
Triacylglycerol biosynthesis (M00089)
Phosphatidylethanolamine (PE) biosynthesis, ethanolamine => PE (M00092)
Ceramide biosynthesis (M00094)
Glycogen degradation, glycogen => glucose-6P (M00855)
Glycogen biosynthesis, glucose-1P => glycogen/starch (M00854)
Lipoic acid biosynthesis, eukaryotes, octanoyl-ACP => dihydrolipoyl-H (M00882)
Lipoic acid biosynthesis, animals and bacteria, octanoyl-ACP => dihydrolipoyl-H => dihydrolipoyl-E2 (M00883)
Molybdenum cofactor biosynthesis, GTP => molybdenum cofactor (M00880)
UDP-GlcNAc biosynthesis, eukaryotes, Fru-6P => UDP-GlcNAc (M00892)
Proline degradation, proline => glutamate (M00970)
Proline metabolism (M00972)
Adenine ribonucleotide degradation, AMP => Urate (M00958)
GDP-L-Fuc biosynthesis, GDP-Man => GDP-L-Fuc (M01016)
UDP-GlcNAc biosynthesis, GlcNAc => UDP-GlcNAc (M01003)
GDP-Man biosynthesis, Man => GDP-Man (M01015)
GDP-Man biosynthesis, Fru-6P => GDP-Man (M01000)
